One subsystem of blankName (saracardoso/Metabolic_Models), a genome-scale metabolic model of Homo sapiens: 10 reactions and 4 genes.

1. MAR03960, EC 1.15.1.1
   2 H+ + 2 O2- => H2O2 + O2  (cytosol)
   Genes: SOD3 or SOD2 or SOD1
   Evidence: PMID 17603022, 6240978, 7876265

2. MAR03980, EC 1.11.1.6
   2 H2O2 => 2 H2O + O2  (cytosol)
   Genes: CAT
   Evidence: PMID 12054464, 1657986

3. MAR03982, EC 1.11.1.6
   2 H2O2 => 2 H2O + O2  (mitochondria)
   Genes: CAT
   Evidence: PMID 12054464, 1657986

4. MAR04767, EC 2.4.1.95
   bilirubin + bilirubin-bisglucuronoside => 2 bilirubin-monoglucuronoside  (endoplasmic reticulum)

5. MAR06608
   hydroxide => hydroxyl radical  (cytosol) Closed in the default model.

6. MAR08409, EC 1.15.1.1
   2 H+ + 2 O2- => H2O2 + O2  (extracellular)
   Genes: SOD3

7. MAR08410, EC 1.15.1.1
   2 H+ + 2 O2- => H2O2 + O2  (mitochondria)
   Genes: SOD2

8. MAR08413, EC 1.15.1.1
   2 H+ + 2 O2- => H2O2 + O2  (nucleus)
   Genes: SOD1

9. MAR08415, EC 1.15.1.1
   2 H+ + 2 O2- => H2O2 + O2  (peroxisome)
   Genes: SOD1

10. Catalase
   2 H2O2 => 2 H2O + O2  (endoplasmic reticulum)

Subsystem: ROS detoxification